De Novo Triacylglycerol Biosynthesis TG(i-21:0/8:0/i-22:0) (SMP0041083, PW041987)

Organism: Homo sapiens
Category: Metabolic

Summary:
A triglyceride (TG, triacylglycerol, TAG, or triacylglyceride) is an ester derived from glycerol and three fatty acids. Triglycerides are the main constituents of body fat in humans and other animals, as well as vegetable fat. They are also present in the blood to enable the bidirectional transference of adipose fat and blood glucose from the liver, and are a major component of human skin oils. (Wikipedia) De novo biosynthesis of triglycerides is also known as the phosphatidic acid pathway, and it is mainly associated with the liver and adipose tissue. All membrane-localized enzymes are coloured dark green in the image. First, dihydroxyacetone phosphate (or glycerone phosphate) from glycolysis is used by the cytosolic enzyme glycerol-3-phosphate dehydrogenase [NAD(+)] to synthesize sn-glycerol 3-phosphate. Second, the mitochondrial outer membrane enzyme glycerol-3-phosphate acyltransferase esterifies an acyl-group to the sn-1 position of sn-glycerol 3-phosphate to form 1-acyl-sn-glycerol 3-phosphate (lysophosphatidic acid or LPA). The next three steps are localized to the endoplasmic reticulum membrane. The enzyme 1-acyl-sn-glycerol-3-phosphate acyltransferase converts LPA into phosphatidic acid (1,2-diacyl-sn-glycerol 3-phosphate) by esterifying an acyl-group to the sn-2 position of the glycerol backbone. Next, magnesium-dependent phosphatidate phosphatase catalyzes the conversion of phosphatidic acid into diacylglycerol. Last, the enzyme diacylglycerol O-acyltransferase synthesizes triacylglycerol from diacylglycerol and a fatty acyl-CoA.

Reactions and transport:
1. NADH + Dihydroxyacetone phosphate + Hydrogen Ion => NAD + Glycerol 3-phosphate; catalyst: Glycerol-3-phosphate dehydrogenase [NAD(+)], cytoplasmic (GPD1)
2. Isoheneicosanoyl-CoA + Glycerol 3-phosphate => Coenzyme A + LPA(i-21:0/0:0); catalyst: Glycerol-3-phosphate acyltransferase 1, mitochondrial (GPAM)
3. LPA(i-21:0/0:0) + Octanoyl-CoA => Coenzyme A + PA(i-21:0/8:0); catalyst: 1-acyl-sn-glycerol-3-phosphate acyltransferase alpha (AGPAT1)
4. Water + PA(i-21:0/8:0) => DG(i-21:0/8:0/0:0) + Phosphate; catalyst: Phosphatidate phosphatase LPIN1 (LPIN1)
5. DG(i-21:0/8:0/0:0) + Isodocosanoyl-CoA => TG(i-21:0/8:0/i-22:0) + Coenzyme A; catalyst: Diacylglycerol O-acyltransferase 1 (DGAT1)

Linked pathways:
Glycolysis via Dihydroxyacetone phosphate

Proteins:
Glycerol-3-phosphate acyltransferase 1, mitochondrial (GPAM, Q9HCL2); Glycerol-3-phosphate dehydrogenase [NAD(+)], cytoplasmic (GPD1, P21695); 1-acyl-sn-glycerol-3-phosphate acyltransferase alpha (AGPAT1, Q99943); Diacylglycerol O-acyltransferase 1 (DGAT1, O75907); Phosphatidate phosphatase LPIN1 (LPIN1, Q14693)

Metabolites:
Coenzyme A; DG(i-21:0/8:0/0:0); Dihydroxyacetone phosphate; Glycerol 3-phosphate; Hydrogen Ion; Isodocosanoyl-CoA; Isoheneicosanoyl-CoA; LPA(i-21:0/0:0); NAD; NADH; Octanoyl-CoA; PA(i-21:0/8:0); Phosphate; TG(i-21:0/8:0/i-22:0); Water

References:
PMID 18238778, PMID 21873652, PMID 16214399, PMID 8944226, PMID 24549054, PMID 7772607, PMID 14702039, PMID 17974005